Lactobacillus plantarum strain FlyG8.1.2 (Tjmoutinho/Lactobacillus): Pantothenate and CoA biosynthesis
Organism: Lactiplantibacillus plantarum
11 reactions and 8 genes.
The model file names no subsystems; reactions are grouped by the subsystem or pathway that their identifiers have in BiGG, VMH, KEGG or MetaCyc, so a group may be only a fragment of its pathway.

reaction | equation | compartment | EC | gene rule | PMID
ATP:pantothenate 4'-phosphotransferase | ATP + PAN <-> ADP + H+ + 4-phosphopantothenate | cytosol | 2.7.1.33 | 1590_._605_._peg_._3216 or 1590_._605_._peg_._3216 | -
(R)-4'-Phosphopantothenate:L-cysteine ligase | CTP + L-Cysteine + 4-phosphopantothenate -> PPi + CMP + 2 H+ + (R)-4'-Phosphopantothenoyl-L-cysteine | cytosol | 6.3.2.5 | 1590_._605_._peg_._51 | -
ATP:pantothenate 4'-phosphotransferase | ATP + N-Pantothenoylcysteine <-> ADP + H+ + (R)-4'-Phosphopantothenoyl-L-cysteine | cytosol | 2.7.1.33 | 1590_._605_._peg_._3216 | -
N-[(R)-4'-Phosphopantothenoyl]-L-cysteine carboxy-lyase | H+ + (R)-4'-Phosphopantothenoyl-L-cysteine -> CO2 + Phosphopantetheine | cytosol | 4.1.1.36 | 1590_._605_._peg_._51 and 1590_._605_._peg_._51 | -
ATP:pantetheine-4'-phosphate adenylyltransferase | ATP + Phosphopantetheine <-> PPi + Dephospho-CoA | cytosol | 2.7.7.3 | 1590_._605_._peg_._1347 | -
ATP:dephospho-CoA 3'-phosphotransferase | ATP + Dephospho-CoA -> ADP + CoA + H+ | cytosol | 2.7.1.24 | 1590_._605_._peg_._739 | -
ATP:pantothenate 4'-phosphotransferase | ATP + Pantetheine <-> ADP + H+ + Phosphopantetheine | cytosol | 2.7.1.33, 2.7.1.34 | 1590_._605_._peg_._3216 | -
(R)-4'-Phosphopantothenate:L-cysteine ligase | ATP + L-Cysteine + 4-phosphopantothenate -> PPi + AMP + 2 H+ + (R)-4'-Phosphopantothenoyl-L-cysteine | cytosol | 6.3.2.5, 6.3.2.51 | 1590_._605_._peg_._51 | -
(R)-Pantoate:NADP+ 2-oxidoreductase | NADP + Pantoate <-> NADPH + H+ + 2-Dehydropantoate | cytosol | 1.1.1.169 | (1590_._605_._peg_._1427 or 1590_._605_._peg_._2167 or 1590_._605_._peg_._2948) or (1590_._605_._peg_._1427 or 1590_._605_._peg_._2167 or 1590_._605_._peg_._2948) | -
5,10-Methylenetetrahydrofolate:3-methyl-2-oxobutanoate hydroxymethyltransferase | H2O + 3-Methyl-2-oxobutanoate + 5-10-Methylenetetrahydrofolate <-> Tetrahydrofolate + 2-Dehydropantoate | cytosol | 2.1.2.11 | 1590_._605_._peg_._2883 | -
CoA:apo-[acyl-carrier-protein] pantetheinephosphotransferase | CoA + apo-ACP -> Adenosine 3-5-bisphosphate + ACP | cytosol | 2.7.8.-, 2.7.8.7 | - | -